One subsystem of SRR9274663.asm1 (Gibbons-Lab/2021_microbiome_course_data), a genome-scale metabolic model of an organism or community that the file does not name: 3 reactions and 2 genes.
The model file names no subsystems; reactions are grouped by the subsystem or pathway that their identifiers have in BiGG, VMH, KEGG or MetaCyc, so a group may be only a fragment of its pathway.

- D-Glucose 6-phosphate → 1D-myo-Inositol 1-phosphate in the cytosol. Myo Inositol 1 phosphate synthase (EC 5.5.1.4), encoded by k141_15_46. MetaNetX MNXR101571.
- D-Glucose 6-phosphate ⇌ 1D-myo-Inositol 3-phosphate in the cytosol. 1D-myo-inositol-3-phosphate lyase (isomerizing) (EC 5.5.1.4), encoded by k141_15_46. Rhea 10716, 10717; KEGG R07324; MetaNetX MNXR101575.
- H2O + 1D-myo-Inositol 3-phosphate → Myo-Inositol + Phosphate in the cytosol. 1D-myo-Inositol 3-phosphate phosphohydrolase (EC 3.1.3.25), encoded by k141_29_236. Rhea 30739, 30740; KEGG R01187; MetaNetX MNXR101574.

Subsystem: Inositol phosphate metabolism